# Galactose metabolism - Mycoplasmoides genitalium M2288
KEGG pathway mgu00052
Organism: Mycoplasmoides genitalium M2288 (Prokaryotes > Bacteria > Mycoplasmatota > Mycoplasmoides)
Projected from a reference pathway through KEGG orthologs, so not all of it need apply to this organism.
Class: Metabolism > Carbohydrate metabolism

UDP-Galf biosynthesis, UDP-Glc => UDP-Galf (module M01004, complete in this genome):
1. UDP-glucose <=> UDP-alpha-D-galactose (R00291, EC 5.1.3.2). Catalysed by UDP-glucose 4-epimerase: CM5_00655.
2. UDP-alpha-D-galactose <=> UDP-alpha-D-galactofuranose (R00505, EC 5.4.99.9). Catalysed by UDP-galactopyranose mutase: CM5_00755.

Further reactions:
D-Tagatose 6-phosphate <=> D-Tagatose 1,6-bisphosphate. D-Tagatose 6-phosphate + ATP <=> D-Tagatose 1,6-bisphosphate + ADP (R03236, EC 2.7.1.11). Catalysed by 6-phosphofructokinase 1: CM5_01255.
D-Tagatose 6-phosphate <=> D-Tagatose 1,6-bisphosphate. CTP + D-Tagatose 6-phosphate <=> CDP + D-Tagatose 1,6-bisphosphate (R03237, EC 2.7.1.11). Catalysed by 6-phosphofructokinase 1: CM5_01255.
D-Tagatose 6-phosphate <=> D-Tagatose 1,6-bisphosphate. UTP + D-Tagatose 6-phosphate <=> UDP + D-Tagatose 1,6-bisphosphate (R03238, EC 2.7.1.11). Catalysed by 6-phosphofructokinase 1: CM5_01255.
D-Tagatose 6-phosphate <=> D-Tagatose 1,6-bisphosphate. ITP + D-Tagatose 6-phosphate <=> IDP + D-Tagatose 1,6-bisphosphate (R03239, EC 2.7.1.11). Catalysed by 6-phosphofructokinase 1: CM5_01255.
D-Glucose 1-phosphate <=> UDP-glucose. UTP + D-Glucose 1-phosphate <=> Diphosphate + UDP-glucose (R00289, EC 2.7.7.9). Catalysed by UTP--glucose-1-phosphate uridylyltransferase: CM5_02610.

Modules complete in this genome:
UDP-Galf biosynthesis, UDP-Glc => UDP-Galf (M01004)
